A KEGG organism pathway
Organism: Methanoculleus bourgensis MS2 (Prokaryotes > Archaea > Methanobacteriota > Methanoculleus)
Projected from a reference pathway through KEGG orthologs, so not all of it need apply to this organism.

Reaction sequence 1 (genes listed for only part of it):
(1) Uroporphyrinogen III => Precorrin 2. 2 S-Adenosyl-L-methionine + Uroporphyrinogen III <=> 2 S-Adenosyl-L-homocysteine + Precorrin 2 (R03194, EC 2.1.1.107). Catalysed by uroporphyrin-III C-methyltransferase: hemX (BN140_1915).
(2) Precorrin 2 => Sirohydrochlorin. Precorrin 2 + NAD+ <=> Sirohydrochlorin + NADH + H+ (R03947, EC 1.3.1.76). Catalysed by precorrin-2 dehydrogenase: cysG (BN140_1910).
(3) Sirohydrochlorin => Cobalt-sirohydrochlorin. Sirohydrochlorin + Cobalt ion <=> Cobalt-sirohydrochlorin + 2 H+ (R05807, EC 4.99.1.3). Catalysed by sirohydrochlorin cobalto/nickelchelatase: cbiX (BN140_0720).
(4) Cobalt-sirohydrochlorin => Cobalt-factor III. Cobalt-sirohydrochlorin + S-Adenosyl-L-methionine <=> Cobalt-factor III + S-Adenosyl-L-homocysteine (R05808, EC 2.1.1.151). Catalysed by precorrin-2/cobalt-factor-2 C20-methyltransferase: cbiL (BN140_1585).
(5) Cobalt-factor III => Cobalt-precorrin 4. S-Adenosyl-L-methionine + Cobalt-factor III + Reduced acceptor <=> S-Adenosyl-L-homocysteine + Cobalt-precorrin 4 + Acceptor (R11580, EC 2.1.1.272). Catalysed by precorrin-3B C17-methyltransferase / cobalt-factor III methyltransferase: cbiH (BN140_1588).
(6) Cobalt-precorrin 4 => Cobalt-precorrin 5A. Cobalt-precorrin 4 + S-Adenosyl-L-methionine <=> Cobalt-precorrin 5A + S-Adenosyl-L-homocysteine (R05810, EC 2.1.1.271). Catalysed by precorrin-4/cobalt-precorrin-4 C11-methyltransferase: cbiF (BN140_1586).
(7) Cobalt-precorrin 5A => Cobalt-precorrin 5B. Cobalt-precorrin 5A + H2O <=> Cobalt-precorrin 5B + Acetaldehyde (R07772, EC 3.7.1.12). Catalysed by cobalt-precorrin 5A hydrolase: cbiG (BN140_1587).
(8) Cobalt-precorrin 5B => Cobalt-precorrin 6. Cobalt-precorrin 5B + S-Adenosyl-L-methionine <=> Cobalt-precorrin 6 + S-Adenosyl-L-homocysteine (R07773, EC 2.1.1.195). Catalysed by cobalt-precorrin-5B (C1)-methyltransferase: cbiD (BN140_1589).
(9) Cobalt-precorrin 6 => Cobalt-dihydro-precorrin 6. Reaction R05812. No gene is listed for this step.
(10) Cobalt-dihydro-precorrin 6 => Cobalt-precorrin 7. Cobalt-dihydro-precorrin 6 + S-Adenosyl-L-methionine <=> Cobalt-precorrin 7 + S-Adenosyl-L-homocysteine + CO2 (R07774, EC 2.1.1.196). Catalysed by cobalt-precorrin-6B (C15)-methyltransferase: cbiT (BN140_1584).
(11) Cobalt-precorrin 7 => Cobalt-precorrin 8. Cobalt-precorrin 7 + S-Adenosyl-L-methionine <=> Cobalt-precorrin 8 + S-Adenosyl-L-homocysteine (R07775, EC 2.1.1.289). Catalysed by cobalt-precorrin-7 (C5)-methyltransferase: cbiE (BN140_1590).
(12) Cobalt-precorrin 8 <=> Cobyrinate (R05814, EC 5.4.99.60). Catalysed by precorrin-8X/cobalt-precorrin-8 methylmutase: cbiC (BN140_3036).
(13) Cobyrinate => Cob(II)yrinate a,c diamide. Cobyrinate + 2 L-Glutamine + 2 ATP + 2 H2O <=> Cob(II)yrinate a,c diamide + 2 L-Glutamate + 2 ADP + 2 Orthophosphate (R05815, EC 6.3.5.11). Catalysed by cobyrinic acid a,c-diamide synthase: cbiA (BN140_2447).

Reaction sequence 2 (genes listed for only part of it):
(1) L-Glutamate => L-Glutamyl-tRNA(Glu). tRNA(Glu) + L-Glutamate + ATP <=> L-Glutamyl-tRNA(Glu) + Diphosphate + AMP (R05578, EC 6.1.1.17). Catalysed by glutamyl-tRNA synthetase: gltX (BN140_0571).
(2) L-Glutamyl-tRNA(Glu) => (S)-4-Amino-5-oxopentanoate. L-Glutamyl-tRNA(Glu) + NADPH + H+ <=> (S)-4-Amino-5-oxopentanoate + tRNA(Glu) + NADP+ (R04109, EC 1.2.1.70). Catalysed by glutamyl-tRNA reductase: hemA (BN140_1911).
(3) (S)-4-Amino-5-oxopentanoate => 5-Aminolevulinate. 5-Aminolevulinate <=> (S)-4-Amino-5-oxopentanoate (R02272, EC 5.4.3.8). Catalysed by glutamate-1-semialdehyde 2,1-aminomutase: hemL (BN140_1913).
(4) 5-Aminolevulinate => Porphobilinogen. 2 5-Aminolevulinate <=> Porphobilinogen + 2 H2O (R00036, EC 4.2.1.24). Catalysed by porphobilinogen synthase: hemB (BN140_1912).
(5) Porphobilinogen => Hydroxymethylbilane. 4 Porphobilinogen + H2O <=> Hydroxymethylbilane + 4 Ammonia (R00084, EC 2.5.1.61). Catalysed by hydroxymethylbilane synthase: hemC (BN140_1914).
(6) Hydroxymethylbilane => Uroporphyrinogen III. Hydroxymethylbilane <=> Uroporphyrinogen III + H2O (R03165, EC 4.2.1.75). Catalysed by uroporphyrinogen-III synthase: hemD (BN140_1643).
(7) Uroporphyrinogen III => Coproporphyrinogen III. Reaction R03197. No gene is listed for this step.
(8) Coproporphyrinogen III => Protoporphyrinogen IX. Reaction R03220 or R06895. No gene is listed for this step.
(9) Protoporphyrinogen IX => Protoporphyrin. Protoporphyrinogen IX + 3 Quinone <=> Protoporphyrin + 3 Hydroquinone (R09489, EC 1.3.5.3). Catalysed by menaquinone-dependent protoporphyrinogen oxidase: BN140_0569, BN140_1999.
(10) Protoporphyrin => Heme. Reaction R00310. No gene is listed for this step.

Reaction sequence 3 (genes listed for only part of it):
(1) Uroporphyrinogen III => Precorrin 2. Reaction R03194 (hemX), as in step 1 of reaction sequence 1.
(2) Precorrin 2 => Precorrin 3A. S-Adenosyl-L-methionine + Precorrin 2 <=> S-Adenosyl-L-homocysteine + Precorrin 3A + H+ (R03948, EC 2.1.1.130). Catalysed by precorrin-2/cobalt-factor-2 C20-methyltransferase: cbiL.
(3) Precorrin 3A => Precorrin 3B. Reaction R05217. No gene is listed for this step.
(4) Precorrin 3B => Precorrin 4. S-Adenosyl-L-methionine + Precorrin 3B <=> S-Adenosyl-L-homocysteine + Precorrin 4 (R05180, EC 2.1.1.131). Catalysed by precorrin-3B C17-methyltransferase / cobalt-factor III methyltransferase: cbiH.
(5) Precorrin 4 => Precorrin 5. S-Adenosyl-L-methionine + Precorrin 4 <=> S-Adenosyl-L-homocysteine + Precorrin 5 (R05181, EC 2.1.1.133). Catalysed by precorrin-4/cobalt-precorrin-4 C11-methyltransferase: cbiF.
(6) Precorrin 5 => Precorrin 6X. Reaction R05219. No gene is listed for this step.
(7) Precorrin 6X => Precorrin 6Y. Reaction R05150. No gene is listed for this step.
(8) Precorrin 6Y => Precorrin 8X. Reaction R05149. No gene is listed for this step.
(9) Precorrin 8X <=> Hydrogenobyrinate (R05177, EC 5.4.99.61). Catalysed by precorrin-8X/cobalt-precorrin-8 methylmutase: cbiC.
(10) Hydrogenobyrinate => Hydrogenobyrinate a,c diamide. Hydrogenobyrinate + 2 L-Glutamine + 2 ATP + 2 H2O <=> Hydrogenobyrinate a,c diamide + 2 Orthophosphate + 2 L-Glutamate + 2 ADP (R05224, EC 6.3.5.9). Catalysed by cobyrinic acid a,c-diamide synthase: cbiA.
(11) Hydrogenobyrinate a,c diamide => Cob(II)yrinate a,c diamide. Hydrogenobyrinate a,c diamide + Cobalt ion + ATP + H2O <=> Cob(II)yrinate a,c diamide + Orthophosphate + ADP + H+ (R05227, EC 6.6.1.2). Catalysed by cobaltochelatase CobN: cobN1 (BN140_0216), cobN3 (BN140_2365).

Reaction sequence 4 (genes listed for only part of it):
(1) Cob(II)yrinate a,c diamide => Adenosyl cobyrinate a,c diamide. 2 ATP + 2 Cob(II)yrinate a,c diamide + [Reduced NADPH---hemoprotein reductase] <=> 2 Triphosphate + 2 Adenosyl cobyrinate a,c diamide + [Oxidized NADPH---hemoprotein reductase] (R12184, EC 2.5.1.17). Catalysed by cob(I)alamin adenosyltransferase: cobO (BN140_1993).
(2) Adenosyl cobyrinate a,c diamide => Adenosyl cobyrinate hexaamide. Adenosyl cobyrinate a,c diamide + 4 L-Glutamine + 4 ATP + 4 H2O <=> Adenosyl cobyrinate hexaamide + 4 L-Glutamate + 4 Orthophosphate + 4 ADP (R05225, EC 6.3.5.10). Catalysed by adenosylcobyric acid synthase: cobQ (BN140_0265).
(3) Adenosyl cobyrinate hexaamide => Adenosyl cobinamide. ATP + Adenosyl cobyrinate hexaamide + (R)-1-Aminopropan-2-ol <=> ADP + Orthophosphate + Adenosyl cobinamide (R07302, EC 6.3.1.10). Catalysed by adenosylcobinamide-phosphate synthase: cobD (BN140_0008).
(4) Adenosyl cobinamide => Adenosyl cobinamide phosphate. Reaction R05221 or R06558. No gene is listed for this step.
Alternative to steps 3-4: Adenosyl cobyrinate hexaamide => Adenosyl cobinamide phosphate. Adenosyl cobyrinate hexaamide + D-1-Aminopropan-2-ol O-phosphate + ATP <=> Adenosyl cobinamide phosphate + ADP + Orthophosphate (R06529, EC 6.3.1.10). Catalysed by adenosylcobinamide-phosphate synthase: cobD.
(5) Adenosyl cobinamide phosphate => Adenosine-GDP-cobinamide. Adenosyl cobinamide phosphate + GTP <=> Adenosine-GDP-cobinamide + Diphosphate (R05222, EC 2.7.7.62). Catalysed by adenosylcobinamide-phosphate guanylyltransferase: cobY (BN140_2226).
(6) New starting compound: Dimethylbenzimidazole => N1-(5-Phospho-alpha-D-ribosyl)-5,6-dimethylbenzimidazole. Reaction R04148. No gene is listed for this step.
(7) N1-(5-Phospho-alpha-D-ribosyl)-5,6-dimethylbenzimidazole => alpha-Ribazole. Reaction R04594. No gene is listed for this step.
(8) Adenosine-GDP-cobinamide + alpha-Ribazole => Cobamide coenzyme. Cobamide coenzyme + GMP <=> Adenosine-GDP-cobinamide + alpha-Ribazole (R05223, EC 2.7.8.26). Catalysed by adenosylcobinamide-GDP ribazoletransferase: cobS (BN140_1068).

Reaction sequence 5:
(1) Sirohydrochlorin => Nickel-sirohydrochlorin. Sirohydrochlorin + Nickel(2+) <=> Nickel-sirohydrochlorin + 2 H+ (R11626, EC 4.99.1.11). Catalysed by sirohydrochlorin cobalto/nickelchelatase: cbiX.
(2) Nickel-sirohydrochlorin => Nickel-sirohydrochlorin a,c-diamide. Nickel-sirohydrochlorin + 2 ATP + 2 L-Glutamine + 2 H2O <=> Nickel-sirohydrochlorin a,c-diamide + 2 ADP + 2 L-Glutamate + 2 Orthophosphate (R11627, EC 6.3.5.12). Catalysed by Ni-sirohydrochlorin a,c-diamide synthase: cobB (BN140_0717).
(3) Nickel-sirohydrochlorin a,c-diamide => 15,17(3)-Seco-F430-17(3)-acid. ATP + Nickel-sirohydrochlorin a,c-diamide + 3 Reduced acceptor + H2O <=> ADP + Orthophosphate + 15,17(3)-Seco-F430-17(3)-acid + 3 Acceptor (R11628, EC 6.3.3.7). Catalysed by Ni-sirohydrochlorin a,c-diamide reductive cyclase subunit CfbD: BN140_0718.
(4) 15,17(3)-Seco-F430-17(3)-acid => Coenzyme F430. 15,17(3)-Seco-F430-17(3)-acid + ATP <=> Coenzyme F430 + ADP + Orthophosphate (R11629, EC 6.4.1.9). Catalysed by coenzyme F430 synthetase: BN140_0719.

Further reactions:
Cob(I)yrinate a,c diamide => Adenosyl cobyrinate a,c diamide. Cob(I)yrinate a,c diamide + ATP <=> Adenosyl cobyrinate a,c diamide + Triphosphate (R05220, EC 2.5.1.17). Catalysed by cob(I)alamin adenosyltransferase: cobO.
Protoporphyrin => Magnesium protoporphyrin. ATP + Protoporphyrin + Magnesium cation + H2O <=> ADP + Orthophosphate + Magnesium protoporphyrin + 2 H+ (R03877, EC 6.6.1.1). Catalysed by magnesium chelatase subunit D: chlD (BN140_2367).
Adenosyl cobinamide => Adenosyl cobyrinate hexaamide. Adenosyl cobyrinate hexaamide + (R)-1-Aminopropan-2-ol <=> Adenosyl cobinamide + H2O (R05226, EC 3.5.1.90). Catalysed by adenosylcobinamide hydrolase: cbiZ (BN140_2491).
Cob(I)alamin => Cobamide coenzyme. ATP + Cob(I)alamin <=> Triphosphate + Cobamide coenzyme (R01492, EC 2.5.1.17). Catalysed by cob(I)alamin adenosyltransferase: cobO.
L-Threonine O-3-phosphate => D-1-Aminopropan-2-ol O-phosphate. L-Threonine O-3-phosphate <=> D-1-Aminopropan-2-ol O-phosphate + CO2 (R06530, EC 4.1.1.81). Catalysed by threonine-phosphate decarboxylase: hisC3 (BN140_2225).
Cobinamide => Adenosyl cobinamide. ATP + Cobinamide <=> Triphosphate + Adenosyl cobinamide (R07268, EC 2.5.1.17). Catalysed by cob(I)alamin adenosyltransferase: cobO.

Other genes on the map:
[EC:6.6.1.1]

The pathway described above: Porphyrin metabolism - Methanoculleus bourgensis MS2
KEGG pathway mbg00860
Class: Metabolism > Metabolism of cofactors and vitamins
